One subsystem of newmethylococcus (xinlia/BuildGEM), a genome-scale metabolic model of an organism or community that the file does not name: 8 reactions and 8 genes.

1. N-Succinyl-L-2,6-diaminoheptanedioate:2-oxoglutarate amino-transferase, EC 2.6.1.17
   Oxoglutaric acid; + N-Succinyl-L-2,6-diaminopimelate <=> L-Glutamic acid + N-Succinyl-L-2-amino-6-oxopimelate;  (cytoplasm)
   Genes: MCA1491

2. Succinyl-CoA:2,3,4,5-tetrahydropyridine-2,6-dicarboxylate N-succinyltransferase, EC 2.3.1.117
   H2O + Succinyl-CoA + 2,3,4,5-Tetrahydrodipicolinate => CoA + N-Succinyl-L-2-amino-6-oxopimelate;  (cytoplasm)
   Genes: MCA1490

3. N-Succinyl-LL-2,6-diaminoheptanedioate amidohydrolase, EC 3.5.1.18
   H2O + N-Succinyl-L-2,6-diaminopimelate => LL-2,6-Diaminopimelic acid + Succinic acid  (cytoplasm)
   Genes: MCA1553

4. LL-2,6-Diaminoheptanedioate 2-epimerase, EC 5.1.1.7
   LL-2,6-Diaminopimelic acid <=> Meso-Diaminoheptanedioate  (cytoplasm)
   Genes: MCA0859

5. UDP-N-acetylmuramoyl-L-alanyl-D-glutamate:(L)-meso-2,6-diaminoheptanedioate gamma-ligase (ADP-forming);, EC 6.3.2.13
   ATP + UDP-N-acetyl-alpha-D-muramoyl-L-alanyl-D-glutamate + Meso-Diaminoheptanedioate => Adenosine 5'-diphosphate + Phosphoric acid + UDP-N-acetylmuramoyl-L-alanyl-gamma-D-glutamyl-meso-2,6-diaminopimelate;  (cytoplasm)
   Genes: MCA2433

6. UDP-N-acetylmuramoyl-L-alanyl-D-glutamyl-meso-2,6-diaminoheptanedioate:D-alanyl-D-alanine ligase(ADP-forming), EC 6.3.2.10
   ATP + D-Ala-D-Ala + UDP-N-acetylmuramoyl-L-alanyl-gamma-D-glutamyl-meso-2,6-diaminopimelate; => Adenosine 5'-diphosphate + Phosphoric acid + UDP-N-acetylmuramoyl-L-alanyl-D-gamma-glutamyl-6-carboxy-L-lysyl-D-alanyl-D-alanine  (cytoplasm)
   Genes: MCA1294

7. meso-2,6-diaminoheptanedioate carboxy-lyase (L-lysine-forming), EC 4.1.1.20
   Meso-Diaminoheptanedioate => CO2 + L-Lysine  (cytoplasm)
   Genes: MCA0858

8. acetyl-CoA:2-oxoglutarate C-acetyltransferase (thioester-hydrolysing, carboxymethyl forming), EC 2.3.3.14
   H2O + Oxoglutaric acid; + Acetyl coenzyme A => CoA + Homocitric acid  (cytoplasm)
   Genes: MCA0214

Subsystem: Lysine biosynthesis